Glutathione metabolism in Nitrosococcus watsonii C-113
Subsystem of KBase model GCF_000143085.1, a genome-scale metabolic model of Nitrosococcus watsonii C-113. It holds 4 reactions and 6 genes.
The model file names no subsystems; reactions are grouped by the subsystem or pathway that their identifiers have in BiGG, VMH, KEGG or MetaCyc, so a group may be only a fragment of its pathway.

1. glutathione gamma-glutamylaminopeptidase, EC 2.3.2.2, 3.4.19.13
   H2O + GSH <-> L-Glutamate + Cys-Gly  (cytosol)
   Genes: NWAT_RS11475

2. L-Glutamate:L-cysteine gamma-ligase (ADP-forming), EC 6.3.2.2
   ATP + L-Glutamate + L-Cysteine -> ADP + Phosphate + H+ + gamma-Glutamylcysteine  (cytosol)
   Genes: NWAT_RS07515

3. L-cysteinylglycine dipeptidase, EC 3.4.11.1, 3.4.11.2, 3.4.11.23
   H2O + Cys-Gly <-> Glycine + L-Cysteine  (cytosol)
   Genes: NWAT_RS11295 or NWAT_RS01930 or NWAT_RS05895

4. glutathione:NADP+ oxidoreductase, EC 1.6.4.2, 1.8.1.7
   NADP + 2 GSH <-> NADPH + H+ + Oxidized glutathione  (cytosol)
   Genes: NWAT_RS07500

Genes: NWAT_RS07515, NWAT_RS11295, NWAT_RS01930, NWAT_RS05895, NWAT_RS11475, NWAT_RS07500